Folate biosynthesis in Saccharomyces cerevisiae S288C
Subsystem of The Consensus Genome-Scale Metabolic Model of Yeast (hongzhonglu/digital_cell_course), a genome-scale metabolic model of Saccharomyces cerevisiae S288C. It holds 10 reactions and 9 genes.

- chorismate + L-glutamine => 4-amino-4-deoxychorismate + L-glutamate in the cytoplasm. 4-amino-4-deoxychorismate synthase (EC 2.6.1.85), encoded by ABZ1 [YNR033W].
- 4-amino-4-deoxychorismate => 4-aminobenzoate + H+ + pyruvate in the cytoplasm. 4-aminobenzoate synthase (EC 4.1.3.38), encoded by ABZ2 [YMR289W].
- 7,8-dihydropteroate + ATP + L-glutamate => ADP + dihydrofolic acid + H+ + phosphate in the cytoplasm. dihydrofolate synthase (EC 6.3.2.12), encoded by FOL3 [YMR113W]. PMID 11731153. MetaNetX ID curated (PR #220)
- dihydrofolic acid + H+ + NADPH => NADP(+) + THF in the cytoplasm. dihydrofolate reductase (EC 1.5.1.3), encoded by DFR1 [YOR236W].
- ATP + L-glutamate + THF <=> 5,6,7,8-tetrahydrofolyl-L-glutamic acid + ADP + H+ + phosphate in the cytoplasm. tetrahydrofolate:L-glutamate gamma-ligase (ADP-forming) (EC 6.3.2.17), encoded by RMA1 [YKL132C] or MET7 [YOR241W]. PMID 10799479, 21190580. MetaNetX ID curated (PR #220)
- 7,8-dihydroneopterin => 2-amino-6-(hydroxymethyl)-7,8-dihydropteridin-4-ol + glycolaldehyde in the mitochondrion. dihydroneopterin aldolase (EC 2.5.1.15, 2.7.6.3, 4.1.2.25), encoded by FOL1 [YNL256W].
- 2-amino-6-(hydroxymethyl)-7,8-dihydropteridin-4-ol + 4-aminobenzoate => 7,8-dihydropteroate + H2O in the mitochondrion. dihydropteroate synthase (EC 2.5.1.15, 2.7.6.3, 4.1.2.25), encoded by FOL1 [YNL256W]. MetaNetX ID curated (PR #220)
- GTP + H2O => 7,8-dihydroneopterin 3'-triphosphate + formate + H+ in the cytoplasm. GTP cyclohydrolase I (EC 3.5.4.16), encoded by FOL2 [YGR267C].
- 7,8-dihydroneopterin 3'-triphosphate + H2O => 7,8-dihydroneopterin 3'-phosphate + diphosphate + H+ in the cytoplasm. dihydroneopterin triphosphate pyrophosphatase, no gene assigned.
- 7,8-dihydroneopterin 3'-phosphate + H2O => 7,8-dihydroneopterin + phosphate in the cytoplasm. dihydroneopterin monophosphate dephosphorylase (EC 3.6.-.-), encoded by GET3 [YDL100C]. MetaNetX ID curated (PR #220)

Genes: ABZ1, ABZ2, DFR1, FOL3, FOL1, GET3, FOL2, RMA1, MET7